Xenobiotic tolerance in an organism or community that the file does not name
Subsystem of SRR9274669.asm1 (Gibbons-Lab/2021_microbiome_course_data), a genome-scale metabolic model of an organism or community that the file does not name. It holds 11 reactions and 3 genes.
The model file names no subsystems; reactions are grouped by the subsystem or pathway that their identifiers have in BiGG, VMH, KEGG or MetaCyc, so a group may be only a fragment of its pathway.

- H+ + 2 Nicotinamide adenine dinucleotide phosphate - reduced + 2 4 6 Trinitrotoluene => 4 Hydroxylamino 2 6 dinitrotoluene + H2O + 2 Nicotinamide adenine dinucleotide phosphate in the cytosol. TNT nitroreductase 4 Hydroxylamino 2 6 dinitrotoluene, encoded by k141_186_23.
- 4 Hydroxylamino 2 6 dinitrotoluene + 2 4 6 trinitrotoluene Meisenheimer dihydride complex => N N bis 3 5 dinitrotolyl amine + H2O + Nitrite in the cytosol. 2 4 6 dinitrotoluene meisenheimer dihydrideTNT derived hydroxylamines condensation, spontaneous (no gene).
- N N bis 3 5 dinitrotolyl amine [cytosol] + H+ [periplasm] => N N bis 3 5 dinitrotolyl amine [extracellular space] + H+ [cytosol]. N N bis 3 5 dinitrotolyl  amine extrusion pump, encoded by k141_34_13 and k141_89_2.
- H+ + 2 Nicotinamide adenine dinucleotide - reduced + 2 4 6 Trinitrotoluene => 4 Hydroxylamino 2 6 dinitrotoluene + H2O + 2 Nicotinamide adenine dinucleotide in the cytosol. TNT nitroreductase 4 Hydroxylamino 2 6 dinitrotoluene, encoded by k141_186_23.
- H+ + 2 Nicotinamide adenine dinucleotide phosphate - reduced + 2 4 6 Trinitrotoluene => 2 Hydroxylamino 4 6 dinitrotoluene + H2O + 2 Nicotinamide adenine dinucleotide phosphate in the cytosol. TNT nitroreductase 2 Hydroxylamino 4 6 dinitrotoluene, encoded by k141_186_23.
- 2 Hydroxylamino 4 6 dinitrotoluene + 2 4 6 trinitrotoluene Meisenheimer dihydride complex => N 2 methyl 3 5 dinitrophenyl 4 methyl 3 5 dinitroaniline + H2O + Nitrite in the cytosol. 2 4 6 dinitrotoluene meisenheimer dihydrideTNT derived hydroxylamines condensation, spontaneous (no gene).
- N 2 methyl 3 5 dinitrophenyl 4 methyl 3 5 dinitroaniline [cytosol] + H+ [periplasm] => N 2 methyl 3 5 dinitrophenyl 4 methyl 3 5 dinitroaniline [extracellular space] + H+ [cytosol]. N  2 methyl 3 5 dinitrophenyl  4 methyl 3 5 dinitroaniline extrusion pump, encoded by k141_34_13 and k141_89_2.
- H+ + 2 Nicotinamide adenine dinucleotide - reduced + 2 4 6 Trinitrotoluene => 2 Hydroxylamino 4 6 dinitrotoluene + H2O + 2 Nicotinamide adenine dinucleotide in the cytosol. TNT nitroreductase 2 Hydroxylamino 4 6 dinitrotoluene, encoded by k141_186_23.
- H+ + Nicotinamide adenine dinucleotide phosphate - reduced + 2 2 4 6 Trinitrotoluene => Nicotinamide adenine dinucleotide phosphate + 2 2 4 6 Trinitrotoluene Meisenheimer monohydride complex in the cytosol. TNT nitroreductase Meisenheimer monohydride complex forming, no gene assigned.
- H+ + Nicotinamide adenine dinucleotide phosphate - reduced + 2 2 4 6 Trinitrotoluene Meisenheimer monohydride complex => Nicotinamide adenine dinucleotide phosphate + 2 2 4 6 trinitrotoluene Meisenheimer dihydride complex in the cytosol. TNT nitroreductase Meisenheimer dihydride complex forming, no gene assigned.
- H+ [periplasm] + 2 4 6 Trinitrotoluene [cytosol] => H+ [cytosol] + 2 4 6 Trinitrotoluene [extracellular space]. 2 4 6 trinitrotoluene extrusion pump, encoded by k141_34_13 and k141_89_2.

Genes: k141_34_13, k141_89_2, k141_186_23